A KEGG organism pathway
Organism: Massilia forsythiae (Prokaryotes > Bacteria > Betaproteobacteria > Massilia)
Derived from the reference map by orthology, which does not show that the pathway is active here.
Only part of this genome's gene assignments is listed here. (part 7 of 8)

## Further reactions
  CMP <=> Cytidine. ATP + Cytidine <=> ADP + CMP (R00513, EC 2.7.1.48). Catalysed by uridine kinase: udk (HH212_24680).
  CMP <=> Cytidine. UTP + Cytidine <=> UDP + CMP (R00516). Catalysed by uridine kinase: udk.
  CMP <=> Cytidine. GTP + Cytidine <=> GDP + CMP (R00517, EC 2.7.1.48). Catalysed by uridine kinase: udk.
  CMP <=> Cytidine. dATP + Cytidine <=> dADP + CMP (R01548). Catalysed by uridine kinase: udk.
  CMP <=> Cytidine. dGTP + Cytidine <=> dGDP + CMP (R02091). Catalysed by uridine kinase: udk.
  CMP <=> Cytidine. dCTP + Cytidine <=> dCDP + CMP (R02371). Catalysed by uridine kinase: udk.
  CMP <=> Cytidine. dUTP + Cytidine <=> dUDP + CMP (R02372). Catalysed by uridine kinase: udk.
  CDP <=> CMP. ATP + CMP <=> ADP + CDP (R00512, EC 2.7.4.25). Catalysed by CMP/dCMP kinase: HH212_01275.
  dCTP <=> dUTP. dCTP + H2O <=> dUTP + Ammonia (R02325, EC 3.5.4.13). Catalysed by dCTP deaminase: HH212_23175.
  dUDP <=> dUMP. ATP + dUMP <=> ADP + dUDP (R02098, EC 2.7.4.9). Catalysed by dTMP kinase: HH212_21995.
  D-Serine <=> Pyruvate. D-Serine <=> Pyruvate + Ammonia (R00221, EC 4.3.1.18). Catalysed by D-serine dehydratase: HH212_07705.
  L-Serine <=> Dehydroalanine. L-Serine <=> Dehydroalanine + H2O (R00590, EC 4.3.1.17). Catalysed by L-serine dehydratase: HH212_22325.
  L-Serine <=> L-Cysteine. L-Serine + Hydrogen sulfide <=> L-Cysteine + H2O (R00891, EC 4.2.1.22). Catalysed by cystathionine beta-synthase: HH212_00740.
  L-Serine <=> 5,10-Methylenetetrahydromethanopterin. L-Serine + 5,6,7,8-Tetrahydromethanopterin <=> 5,10-Methylenetetrahydromethanopterin + Glycine + H2O (R09099, EC 2.1.2.1). Catalysed by glycine hydroxymethyltransferase: HH212_00355.
  D-Glycerate <=> 2-Hydroxy-3-oxopropanoate. D-Glycerate + NAD+ <=> 2-Hydroxy-3-oxopropanoate + NADH + H+ (R01745, EC 1.1.1.60). Catalysed by 2-hydroxy-3-oxopropionate reductase: HH212_09750.
  D-Glycerate <=> 2-Hydroxy-3-oxopropanoate. D-Glycerate + NADP+ <=> 2-Hydroxy-3-oxopropanoate + NADPH + H+ (R01747, EC 1.1.1.60). Catalysed by 2-hydroxy-3-oxopropionate reductase: HH212_09750.
  N-Acetyl-D-glucosamine <=> N-Acetyl-alpha-D-glucosamine 1-phosphate. N-Acetyl-D-glucosamine + ATP <=> N-Acetyl-alpha-D-glucosamine 1-phosphate + ADP (R08968, EC 2.7.1.162, 2.7.1.-). Catalysed by N-acetylmuramate 1-kinase: HH212_10245.
  Chitobiose <=> N-Acetyl-D-glucosamine. Chitobiose + H2O <=> 2 N-Acetyl-D-glucosamine (R00022, EC 3.2.1.52). Catalysed by beta-N-acetylhexosaminidase: HH212_01555.
  Uroporphyrinogen I <=> Coproporphyrinogen I. Uroporphyrinogen I <=> Coproporphyrinogen I + 4 CO2 (R04972, EC 4.1.1.37). Catalysed by uroporphyrinogen decarboxylase: HH212_08900.
  Heme <=> Heme O. Heme + H2O + trans,trans-Farnesyl diphosphate <=> Heme O + Diphosphate (R07411, EC 2.5.1.141). Catalysed by heme o synthase: HH212_03815.
  Heme O <=> Heme A. Heme O + H2O + 2 Acceptor <=> Heme A + 2 Reduced acceptor (R07412, EC 1.17.99.9). Catalysed by heme a synthase: HH212_03820.
  Hydroxyproline <=> L-1-Pyrroline-3-hydroxy-5-carboxylate. Hydroxyproline + NAD+ <=> L-1-Pyrroline-3-hydroxy-5-carboxylate + NADH + H+ (R03291, EC 1.5.1.2). Catalysed by pyrroline-5-carboxylate reductase: HH212_03920.
  Hydroxyproline <=> L-1-Pyrroline-3-hydroxy-5-carboxylate. Hydroxyproline + NADP+ <=> L-1-Pyrroline-3-hydroxy-5-carboxylate + NADPH + H+ (R03293, EC 1.5.1.2). Catalysed by pyrroline-5-carboxylate reductase: HH212_03920.
  alpha-D-Ribose 1-phosphate <=> D-Ribose 5-phosphate (R01057, EC 5.4.2.2, 5.4.2.7). Catalysed by phosphoglucomutase: HH212_12720; phosphopentomutase: HH212_03200; phosphomannomutase / phosphoglucomutase: HH212_11775.
  UMP <=> UTP. UTP + H2O <=> UMP + Diphosphate (R00662, EC 3.6.1.-). Catalysed by nucleoside triphosphate pyrophosphatase: HH212_12405; UTP pyrophosphatase: HH212_25810.
  UMP <=> Uridine. UMP + H2O <=> Uridine + Orthophosphate (R00963, EC 3.1.3.5). Catalysed by 5'-nucleotidase: HH212_00420, HH212_03290; 5'/3'-nucleotidase: surE.
  UMP <=> Uracil. UMP + Diphosphate <=> Uracil + 5-Phospho-alpha-D-ribose 1-diphosphate (R00966, EC 2.4.2.9). Catalysed by uracil phosphoribosyltransferase: upp (HH212_23050); pyrimidine operon attenuation protein / uracil phosphoribosyltransferase: pyrR (HH212_11740).
  UMP <=> Uridine. UTP + Uridine <=> UDP + UMP (R00967). Catalysed by uridine kinase: udk.
  UMP <=> Uridine. GTP + Uridine <=> GDP + UMP (R00968, EC 2.7.1.48). Catalysed by uridine kinase: udk.
  UMP <=> Uridine. ITP + Uridine <=> IDP + UMP (R00970). Catalysed by uridine kinase: udk.
  UMP <=> Uridine. dGTP + Uridine <=> dGDP + UMP (R01880). Catalysed by uridine kinase: udk.
  UMP <=> Uridine. dTTP + Uridine <=> dTDP + UMP (R02097). Catalysed by uridine kinase: udk.
  UMP <=> Uridine. dCTP + Uridine <=> dCDP + UMP (R02327). Catalysed by uridine kinase: udk.
  UMP <=> Uridine. dUTP + Uridine <=> dUDP + UMP (R02332). Catalysed by uridine kinase: udk.
  UMP <=> Uracil. UMP + H2O <=> Uracil + D-Ribose 5-phosphate (R12955, EC 3.2.2.10). Catalysed by pyrimidine/purine-5'-nucleotide nucleosidase: HH212_23360.
  Riboflavin <=> FMN. FMN + H2O <=> Riboflavin + Orthophosphate (R00548, EC 3.1.3.102). Catalysed by FMN hydrolase / 5-amino-6-(5-phospho-D-ribitylamino)uracil phosphatase: HH212_10285.
  Thiamin diphosphate <=> Thiamin monophosphate. Thiamin diphosphate + H2O <=> Thiamin monophosphate + Orthophosphate (R00615, EC 3.6.1.-). Catalysed by ribosome biogenesis GTPase / thiamine phosphate phosphatase: rsgA.
  Thiamin diphosphate <=> Thiamin triphosphate. Thiamin diphosphate + ADP <=> Thiamin triphosphate + AMP (R11319, EC 2.7.4.3). Catalysed by adenylate kinase: adk.
  1-Phosphatidyl-D-myo-inositol <=> Inositol 1-phosphate. 1-Phosphatidyl-D-myo-inositol + H2O <=> Inositol 1-phosphate + 1,2-Diacyl-sn-glycerol (R03332, EC 3.1.4.3). Catalysed by phospholipase C: HH212_17785.
  Inositol 1-phosphate <=> myo-Inositol. Inositol 1-phosphate + H2O <=> myo-Inositol + Orthophosphate (R01185, EC 3.1.3.25). Catalysed by myo-inositol-1(or 4)-monophosphatase: HH212_25855.
  Menaquinone <=> Menaquinol. Menaquinone + H+ + NADH <=> Menaquinol + NAD+ (R02964, EC 1.6.5.2). Catalysed by NAD(P)H dehydrogenase (quinone): wrbA (HH212_20875), wrbA (HH212_23100).
  2-Polyprenyl-6-methoxy-1,4-benzoquinone <=> 2-Polyprenyl-3-methyl-6-methoxy-1,4-benzoquinone. 2-Polyprenyl-6-methoxy-1,4-benzoquinone + S-Adenosyl-L-methionine <=> 2-Polyprenyl-3-methyl-6-methoxy-1,4-benzoquinone + S-Adenosyl-L-homocysteine (R08774). Catalysed by demethylmenaquinone methyltransferase / 2-methoxy-6-polyprenyl-1,4-benzoquinol methylase: ubiE.
  2-Polyprenyl-3-methyl-6-methoxy-1,4-benzoquinone <=> 2-Polyprenyl-3-methyl-5-hydroxy-6-methoxy-1,4-benzoquinone. 2-Polyprenyl-3-methyl-6-methoxy-1,4-benzoquinone + Reduced acceptor + Oxygen <=> 2-Polyprenyl-3-methyl-5-hydroxy-6-methoxy-1,4-benzoquinone + Acceptor + H2O (R08775, EC 1.14.13.-). Catalysed by 3-demethoxyubiquinol 3-hydroxylase: coq7.
  Links Ubiquinol and Ubiquinone. 2 Ubiquinol + Oxygen + 4 H+ <=> 2 Ubiquinone + 2 H2O + 4 H+ (R11325, EC 7.1.1.7). Catalysed by cytochrome bd ubiquinol oxidase subunit I: HH212_07400, HH212_17670; cytochrome bd ubiquinol oxidase subunit II: cydB (HH212_07405), cydB (HH212_17675).
  Links Ubiquinol and Ubiquinone. 2 Ubiquinol + Oxygen + 8 H+ <=> 2 Ubiquinone + 2 H2O + 8 H+ (R11335, EC 7.1.1.3). Catalysed by cytochrome o ubiquinol oxidase subunit II: cyoA (HH212_21240); cytochrome o ubiquinol oxidase subunit I: cyoB (HH212_21245).
  meso-2,6-Diaminoheptanedioate <=> UDP-N-acetylmuramoyl-L-alanyl-gamma-D-glutamyl-meso-2,6-diaminopimelate. ATP + UDP-N-acetylmuramoyl-L-alanyl-D-glutamate + meso-2,6-Diaminoheptanedioate <=> ADP + Orthophosphate + UDP-N-acetylmuramoyl-L-alanyl-gamma-D-glutamyl-meso-2,6-diaminopimelate (R02788, EC 6.3.2.13). Catalysed by UDP-N-acetylmuramoyl-L-alanyl-D-glutamate--2,6-diaminopimelate ligase: HH212_03580.
  UDP-N-acetylmuramoyl-L-alanyl-gamma-D-glutamyl-meso-2,6-diaminopimelate <=> UDP-N-acetylmuramoyl-L-alanyl-D-glutamyl-6-carboxy-L-lysyl-D-alanyl-D-alanine. ATP + UDP-N-acetylmuramoyl-L-alanyl-gamma-D-glutamyl-meso-2,6-diaminopimelate + D-Alanyl-D-alanine <=> ADP + Orthophosphate + UDP-N-acetylmuramoyl-L-alanyl-D-glutamyl-6-carboxy-L-lysyl-D-alanyl-D-alanine (R04617, EC 6.3.2.10). Catalysed by UDP-N-acetylmuramoyl-tripeptide--D-alanyl-D-alanine ligase: HH212_03575.
  UDP-N-acetylmuramoyl-L-alanyl-D-glutamyl-6-carboxy-L-lysyl-D-alanyl-D-alanine <=> Undecaprenyl-diphospho-N-acetylmuramoyl-L-alanyl-D-glutamyl-meso-2,6-diaminopimeloyl-D-alanyl-D-alanine. UDP-N-acetylmuramoyl-L-alanyl-D-glutamyl-6-carboxy-L-lysyl-D-alanyl-D-alanine + di-trans,poly-cis-Undecaprenyl phosphate <=> UMP + Undecaprenyl-diphospho-N-acetylmuramoyl-L-alanyl-D-glutamyl-meso-2,6-diaminopimeloyl-D-alanyl-D-alanine (R05630, EC 2.7.8.13). Catalysed by phospho-N-acetylmuramoyl-pentapeptide-transferase: HH212_03570.
  Undecaprenyl-diphospho-N-acetylmuramoyl-L-alanyl-D-glutamyl-meso-2,6-diaminopimeloyl-D-alanyl-D-alanine <=> Undecaprenyl-diphospho-N-acetylmuramoyl-(N-acetylglucosamine)-L-alanyl-D-glutamyl-meso-2,6-diaminopimeloyl-D-alanyl-D-alanine. Undecaprenyl-diphospho-N-acetylmuramoyl-L-alanyl-D-glutamyl-meso-2,6-diaminopimeloyl-D-alanyl-D-alanine + UDP-N-acetyl-alpha-D-glucosamine <=> Undecaprenyl-diphospho-N-acetylmuramoyl-(N-acetylglucosamine)-L-alanyl-D-glutamyl-meso-2,6-diaminopimeloyl-D-alanyl-D-alanine + UDP (R05032, EC 2.4.1.227). Catalysed by UDP-N-acetylglucosamine--N-acetylmuramyl-(pentapeptide) pyrophosphoryl-undecaprenol N-acetylglucosamine transferase: murG (HH212_03555).
  Sucrose <=> D-Glucose + D-Fructose. Sucrose + H2O <=> D-Fructose + D-Glucose (R00801, EC 3.2.1.20). Catalysed by alpha-glucosidase: HH212_03965, HH212_12775, HH212_17185.
  Sucrose <=> D-Fructose. Sucrose + Amylose <=> D-Fructose + Amylose (R01823, EC 2.4.1.4). Catalysed by amylosucrase: HH212_10110.
  UDP-glucose <=> alpha,alpha'-Trehalose 6-phosphate. UDP-glucose + alpha-D-Glucose 6-phosphate <=> UDP + alpha,alpha'-Trehalose 6-phosphate (R02737, EC 2.4.1.15). Catalysed by trehalose 6-phosphate synthase: HH212_01490.
  alpha,alpha'-Trehalose 6-phosphate <=> alpha,alpha-Trehalose. alpha,alpha'-Trehalose 6-phosphate + H2O <=> alpha,alpha-Trehalose + Orthophosphate (R02778, EC 3.1.3.12). Catalysed by trehalose 6-phosphate phosphatase: otsB (HH212_01495).
  Cellobiose <=> D-Glucose. Cellobiose + H2O <=> 2 D-Glucose (R00306, EC 3.2.1.21). Catalysed by beta-glucosidase: HH212_06810, HH212_20310, HH212_20935; beta-glucosidase: HH212_24535.
  Cellulose <=> Cellodextrin. Cellulose + H2O <=> Cellulose + Cellodextrin (R11307, EC 3.2.1.4). Catalysed by endoglucanase: HH212_20450.
  Cellodextrin <=> Cellobiose. Cellodextrin + (n-2) H2O <=> (n-2) D-Glucose + Cellobiose (R02887, EC 3.2.1.21). Catalysed by beta-glucosidase: HH212_06810, HH212_20310, HH212_20935; beta-glucosidase: HH212_24535.
  Cellodextrin <=> Cellobiose (R11308, EC 3.2.1.4). Catalysed by endoglucanase: HH212_20450.
  beta-D-Glucoside <=> D-Glucose. beta-D-Glucoside + H2O <=> D-Glucose + ROH (R03527, EC 3.2.1.21). Catalysed by beta-glucosidase: HH212_06810, HH212_20310, HH212_20935; beta-glucosidase: HH212_24535.
  D-Glucuronolactone <=> D-Glucarate. D-Glucuronolactone + NAD+ + 2 H2O <=> D-Glucarate + NADH + H+ (R02957, EC 1.2.1.3). Catalysed by aldehyde dehydrogenase (NAD+): HH212_03190.
  D-Glucarate <=> 5-Dehydro-4-deoxy-D-glucarate. D-Glucarate <=> 5-Dehydro-4-deoxy-D-glucarate + H2O (R02752, EC 4.2.1.40). Catalysed by glucarate dehydratase: gudD (HH212_18690), HH212_20130.
  5-Dehydro-4-deoxy-D-glucarate <=> 2,5-Dioxopentanoate. 5-Dehydro-4-deoxy-D-glucarate <=> 2,5-Dioxopentanoate + H2O + CO2 (R02279, EC 4.2.1.41). Catalysed by 5-dehydro-4-deoxyglucarate dehydratase: kdgD (HH212_19420).
  D-Glucarate <=> 2-Dehydro-3-deoxy-D-glucarate. D-Glucarate <=> 2-Dehydro-3-deoxy-D-glucarate + H2O (R08056, EC 4.2.1.40). Catalysed by glucarate dehydratase: gudD, HH212_20130.
  L-Arabinonate <=> 2-Dehydro-3-deoxy-L-arabinonate. L-Arabinonate <=> 2-Dehydro-3-deoxy-L-arabinonate + H2O (R02522, EC 4.2.1.25). Catalysed by L-arabonate dehydrase: HH212_02000.
  Indole-3-acetaldehyde <=> Indole-3-acetate. Indole-3-acetaldehyde + NAD+ + H2O <=> Indole-3-acetate + NADH + H+ (R02678, EC 1.2.1.3). Catalysed by aldehyde dehydrogenase (NAD+): HH212_03190.
  (Indol-3-yl)acetamide <=> Indole-3-acetate. (Indol-3-yl)acetamide + H2O <=> Indole-3-acetate + Ammonia (R03096, EC 3.5.1.4). Catalysed by amidase: HH212_16705.
  Phenylacetyl-CoA <=> Phenylacetic acid. Phenylacetyl-CoA + H2O <=> Phenylacetic acid + CoA (R09840, EC 3.1.2.-). Catalysed by acyl-CoA thioesterase: paaI (HH212_11345).
  L-Formylkynurenine <=> Formylanthranilate. L-Formylkynurenine + H2O <=> Formylanthranilate + L-Alanine (R03936, EC 3.7.1.3). Catalysed by kynureninase: kynU.
  Anthranilate <=> L-Kynurenine. L-Kynurenine + H2O <=> Anthranilate + L-Alanine (R00987, EC 3.7.1.3). Catalysed by kynureninase: kynU.
  3-Hydroxyanthranilate <=> Cinnavalininate. 2 3-Hydroxyanthranilate + 4 Oxygen <=> Cinnavalininate + 2 Superoxide + 2 Hydrogen peroxide + 2 H+ (R02670, EC 1.11.1.6). Catalysed by catalase: HH212_04450, HH212_05000, HH212_05390, HH212_09150, HH212_18250, HH212_21275.
  Nicotinate D-ribonucleotide <=> Nicotinate. Nicotinate D-ribonucleotide + Diphosphate + ADP + Orthophosphate <=> Nicotinate + 5-Phospho-alpha-D-ribose 1-diphosphate + ATP + H2O + H+ (R01724, EC 6.3.4.21). Catalysed by nicotinate phosphoribosyltransferase: pncB (HH212_17705).
  Nicotinate <=> Nicotinamide. Nicotinamide + H2O <=> Nicotinate + Ammonia (R01268, EC 3.5.1.19). Catalysed by nicotinamidase/pyrazinamidase: HH212_17820.
  Nicotinate D-ribonucleotide <=> Deamino-NAD+. Deamino-NAD+ + H2O <=> AMP + Nicotinate D-ribonucleotide (R03004, EC 3.6.1.22). Catalysed by NAD+ diphosphatase: nudC (HH212_09360).
  Nicotinate D-ribonucleotide <=> Nicotinate D-ribonucleoside. Nicotinate D-ribonucleotide + H2O <=> Nicotinate D-ribonucleoside + Orthophosphate (R03346, EC 3.1.3.5). Catalysed by 5'-nucleotidase: HH212_00420, HH212_03290; 5'/3'-nucleotidase: surE.
  Nicotinate D-ribonucleoside <=> Nicotinate. Nicotinate D-ribonucleoside + Orthophosphate <=> Nicotinate + alpha-D-Ribose 1-phosphate + H+ (R02295, EC 2.4.2.1). Catalysed by purine-nucleoside phosphorylase: xapA.
  NAD+ <=> NADP+. ATP + NAD+ <=> ADP + NADP+ (R00104, EC 2.7.1.23). Catalysed by NAD+ kinase: HH212_10510.
  NAD+ <=> NADP+. NADPH + NAD+ + H+ <=> NADP+ + NADH + H+ (R13176, EC 7.1.1.1). Catalysed by proton-translocating NAD(P)+ transhydrogenase subunit alpha: HH212_10215, HH212_10220; proton-translocating NAD(P)+ transhydrogenase subunit beta: HH212_10225.
  dGDP <=> dGTP. dGTP + Pyruvate <=> dGDP + Phosphoenolpyruvate (R01858, EC 2.7.1.40). Catalysed by pyruvate kinase: pyk.
  dGDP <=> dGMP. ATP + dGMP <=> ADP + dGDP (R02090, EC 2.7.4.8). Catalysed by guanylate kinase: gmk.
  dCDP <=> dCMP. ATP + dCMP <=> ADP + dCDP (R01665, EC 2.7.4.25). Catalysed by CMP/dCMP kinase: HH212_01275.
  Links Enzyme N6-(lipoyl)lysine + 4-Methyl-2-oxopentanoate and [Dihydrolipoyllysine-residue (2-methylpropanoyl)transferase] S-(3-methylbutanoyl)dihydrolipoyllysine. 4-Methyl-2-oxopentanoate + Enzyme N6-(lipoyl)lysine <=> [Dihydrolipoyllysine-residue (2-methylpropanoyl)transferase] S-(3-methylbutanoyl)dihydrolipoyllysine + CO2 (R01702, EC 1.2.4.4). Catalysed by 2-oxoisovalerate dehydrogenase E1 component subunit alpha: HH212_21120; 2-oxoisovalerate dehydrogenase E1 component subunit beta: HH212_21115.
  1,4-beta-D-Mannan <=> D-Mannose. 1,4-beta-D-Mannan + (n-1) H2O <=> n D-Mannose (R01332, EC 3.2.1.78). Catalysed by mannan endo-1,4-beta-mannosidase: HH212_06805.
  L-Alanine <=> Pyruvate. L-Alanine + NAD+ + H2O <=> Pyruvate + Ammonia + NADH + H+ (R00396, EC 1.4.1.1). Catalysed by alanine dehydrogenase: ald (HH212_08090).
  L-Alanine <=> D-Alanine (R00401, EC 5.1.1.1). Catalysed by alanine racemase: alr (HH212_19930), alr (HH212_25295).
  Formate <=> CO2. Formate + NAD+ <=> H+ + CO2 + NADH (R00519, EC 1.17.1.9). Catalysed by formate dehydrogenase major subunit: fdhF (HH212_08455), fdnG (HH212_21860); formate dehydrogenase iron-sulfur subunit: HH212_08460, fdxH (HH212_21865); formate dehydrogenase subunit delta: HH212_08450; formate dehydrogenase subunit gamma: HH212_08465, HH212_21870.
  4-Guanidinobutanamide <=> 4-Guanidinobutanoate. 4-Guanidinobutanamide + H2O <=> 4-Guanidinobutanoate + Ammonia (R03180, EC 3.5.1.4). Catalysed by amidase: HH212_16705.
  Indole <=> L-Tryptophan. L-Serine + Indole <=> L-Tryptophan + H2O (R00674, EC 4.2.1.20). Catalysed by tryptophan synthase alpha chain: HH212_14775; tryptophan synthase beta chain: trpB.
  D-Gluconic acid <=> 6-Phospho-D-gluconate. ATP + D-Gluconic acid <=> ADP + 6-Phospho-D-gluconate (R01737, EC 2.7.1.12). Catalysed by gluconokinase: HH212_09315.
  O-Phospho-L-serine <=> L-Cysteine. O-Phospho-L-serine + Hydrogen sulfide <=> L-Cysteine + Orthophosphate (R07274, EC 2.5.1.47). Catalysed by cysteine synthase: cysK.
  Thymine <=> Thymidine. Thymidine + Orthophosphate <=> Thymine + 2-Deoxy-D-ribose 1-phosphate (R01570, EC 2.4.2.4). Catalysed by thymidine phosphorylase: deoA (HH212_03185).
  Thymidine <=> dTMP. ATP + Thymidine <=> ADP + dTMP (R01567, EC 2.7.1.21). Catalysed by thymidine kinase: HH212_23750.
  dTTP <=> dTMP. dTTP + H2O <=> dTMP + Diphosphate (R11323, EC 3.6.1.-). Catalysed by nucleoside triphosphate pyrophosphatase: HH212_12405.
  dTMP <=> Thymine. dTMP + H2O <=> Thymine + 2-Deoxy-D-ribose 1-phosphate (R12956, EC 3.2.2.10). Catalysed by pyrimidine/purine-5'-nucleotide nucleosidase: HH212_23360.
  Thymidine <=> dTMP. dTMP + H2O <=> Thymidine + Orthophosphate (R01569, EC 3.1.3.5, 3.1.3.89). Catalysed by 5'-nucleotidase: HH212_00420, HH212_03290; 5'/3'-nucleotidase: surE; 5'-nucleotidase: HH212_17875.
  7,8-Diaminononanoate <=> 8-Amino-7-(carboxyamino)nonanoate. 7,8-Diaminononanoate + CO2 <=> 8-Amino-7-(carboxyamino)nonanoate (R12933, EC 6.3.3.3). Catalysed by dethiobiotin synthetase: bioD.
  3-Hydroxypimeloyl-CoA <=> 3-Oxopimeloyl-CoA. 3-Hydroxypimeloyl-CoA + NAD+ <=> 3-Oxopimeloyl-CoA + NADH + H+ (R05305, EC 1.1.1.35). Catalysed by 3-hydroxyacyl-CoA dehydrogenase: HH212_05710, HH212_22065.
  3-Oxopimeloyl-CoA <=> Glutaryl-CoA. 3-Oxopimeloyl-CoA + CoA <=> Glutaryl-CoA + Acetyl-CoA (R05586, EC 2.3.1.16). Catalysed by acetyl-CoA acyltransferase: HH212_05705.
  Biotin <=> Biotinyl-5'-AMP. ATP + Biotin <=> Diphosphate + Biotinyl-5'-AMP (R01074, EC 6.3.4.15). Catalysed by BirA family transcriptional regulator, biotin operon repressor / biotin---[acetyl-CoA-carboxylase] ligase: HH212_04435.
  Biotinyl-5'-AMP <=> Holo-[carboxylase]. Biotinyl-5'-AMP + Apo-[carboxylase] <=> AMP + Holo-[carboxylase] (R05145, EC 6.3.4.15). Catalysed by BirA family transcriptional regulator, biotin operon repressor / biotin---[acetyl-CoA-carboxylase] ligase: HH212_04435.
  Allantoate <=> (S)-Ureidoglycine. Allantoate + H2O <=> (S)-Ureidoglycine + Ammonia + CO2 (R02423, EC 3.5.3.9). Catalysed by allantoate deiminase: HH212_03060.
  Urea <=> HCO3-. Urea + 2 H2O <=> HCO3- + 2 Ammonia (R13420, EC 3.5.1.5). Catalysed by urease subunit alpha: ureC (HH212_24060); urease subunit beta: HH212_24065; urease subunit gamma: HH212_24075.
  HCO3- <=> CO2. HCO3- + H+ <=> CO2 + H2O (R10092, EC 4.2.1.1). Catalysed by carbonic anhydrase: HH212_01035, can (HH212_10545); carbonic anhydrase: HH212_11945.
  Starch <=> Dextrin. Starch <=> Dextrin + Maltose (R02112, EC 3.2.1.1). Catalysed by alpha-amylase: HH212_12570.
  Maltodextrin <=> Maltose. Maltodextrin + H2O <=> Maltose (R11262, EC 3.2.1.1). Catalysed by alpha-amylase: HH212_12570.
  Maltose <=> D-Glucose. Maltose + H2O <=> 2 D-Glucose (R00028, EC 3.2.1.20). Catalysed by alpha-glucosidase: HH212_03965, HH212_12775, HH212_17185.
  Tetrahydrobiopterin <=> 7,8-Dihydrobiopterin. Tetrahydrobiopterin + NADP+ <=> 7,8-Dihydrobiopterin + NADPH + H+ (R11765, EC 1.5.1.3). Catalysed by dihydrofolate reductase: HH212_23155.
  O-Acetyl-L-serine <=> S-Sulfo-L-cysteine. O-Acetyl-L-serine + Thiosulfate <=> S-Sulfo-L-cysteine + Acetate (R03132, EC 2.5.1.144). Catalysed by S-sulfo-L-cysteine synthase (O-acetyl-L-serine-dependent): cysM (HH212_01235).
  Naringenin <=> Naringenin 7-O-beta-D-glucoside. Naringenin 7-O-beta-D-glucoside + H2O <=> Naringenin + beta-D-Glucose (R13081, EC 3.2.1.21). Catalysed by beta-glucosidase: HH212_06810, HH212_20310, HH212_20935; beta-glucosidase: HH212_24535.
  (S)-4-Hydroxymandelonitrile <=> Dhurrin. Dhurrin + H2O <=> (S)-4-Hydroxymandelonitrile + beta-D-Glucose (R10035, EC 3.2.1.21). Catalysed by beta-glucosidase: HH212_06810, HH212_20310, HH212_20935; beta-glucosidase: HH212_24535.
  N-Acylsphingosine <=> Glucosylceramide. Glucosylceramide + H2O <=> D-Glucose + N-Acylsphingosine (R01498, EC 3.2.1.45). Catalysed by glucosylceramidase: HH212_24025.
  Reduced FMN <=> FMN. Reduced FMN + NADP+ <=> FMN + NADPH + H+ (R05706, EC 1.5.1.38). Catalysed by FMN reductase: ssuE.
  Reduced FMN <=> Dimethylbenzimidazole. Reduced FMN + Oxygen <=> Dimethylbenzimidazole + D-Erythrose 4-phosphate + H2O (R09083, EC 1.13.11.79). Catalysed by 5,6-dimethylbenzimidazole synthase: bluB (HH212_20270).
  Reduced FMN <=> Prenylated FMNH2. Dimethylallyl phosphate + Reduced FMN <=> Prenylated FMNH2 + Orthophosphate (R11225, EC 2.5.1.129). Catalysed by flavin prenyltransferase: HH212_08695.
  Formaldehyde <=> Formate. Formaldehyde + NAD+ + H2O <=> Formate + NADH + H+ (R00604, EC 1.2.1.46). Catalysed by glutathione-independent formaldehyde dehydrogenase: HH212_04945.
  Formaldehyde <=> S-(Hydroxymethyl)glutathione. Glutathione + Formaldehyde <=> S-(Hydroxymethyl)glutathione (R06982, EC 4.4.1.22). Catalysed by S-(hydroxymethyl)glutathione synthase: gfa (HH212_09660).
  S-(Hydroxymethyl)glutathione <=> S-Formylglutathione. S-(Hydroxymethyl)glutathione + NAD+ <=> S-Formylglutathione + NADH + H+ (R06983, EC 1.1.1.284). Catalysed by S-(hydroxymethyl)glutathione dehydrogenase / alcohol dehydrogenase: HH212_04120, HH212_09655.
  S-Formylglutathione <=> Formate. S-Formylglutathione + H2O <=> Formate + Glutathione (R00527, EC 3.1.2.12). Catalysed by S-formylglutathione hydrolase: fghA (HH212_17850).
  D-Galacturonate <=> D-Galactaro-1,5-lactone. D-Galacturonate + NAD+ <=> D-Galactaro-1,5-lactone + NADH + H+ (R10841, EC 1.1.1.203). Catalysed by uronate dehydrogenase: HH212_19405, HH212_20360.
  Molybdoenzyme molybdenum cofactor <=> Cytidylyl molybdenum cofactor. Molybdoenzyme molybdenum cofactor + CTP <=> Cytidylyl molybdenum cofactor + Diphosphate (R11582, EC 2.7.7.76). Catalysed by molybdenum cofactor cytidylyltransferase: HH212_04895.
  5-Oxoproline <=> L-Glutamate. ATP + 5-Oxoproline + 2 H2O <=> ADP + Orthophosphate + L-Glutamate (R00251, EC 3.5.2.9). Catalysed by 5-oxoprolinase (ATP-hydrolysing): HH212_22150.
  Propanoate <=> Propanoyl-CoA. ATP + Propanoate + CoA <=> AMP + Diphosphate + Propanoyl-CoA (R00925, EC 6.2.1.1). Catalysed by acetyl-CoA synthetase: acs, HH212_17690.
  myo-Inositol 4-phosphate <=> myo-Inositol. myo-Inositol 4-phosphate + H2O <=> myo-Inositol + Orthophosphate (R01186, EC 3.1.3.25). Catalysed by myo-inositol-1(or 4)-monophosphatase: HH212_25855.
  4-Aminobutyraldehyde <=> 4-Aminobutanoate. 4-Aminobutyraldehyde + NADP+ + H2O <=> 4-Aminobutanoate + NADPH + H+ (R01986, EC 1.2.1.3). Catalysed by aldehyde dehydrogenase (NAD+): HH212_03190.
  4-Aminobutyraldehyde <=> 4-Aminobutanoate. 4-Aminobutyraldehyde + NAD+ + H2O <=> 4-Aminobutanoate + NADH + H+ (R02549, EC 1.2.1.3). Catalysed by aldehyde dehydrogenase (NAD+): HH212_03190.
  Putrescine <=> 4-Aminobutyraldehyde. Putrescine + Pyruvate <=> 4-Aminobutyraldehyde + L-Alanine (R08714, EC 2.6.1.113). Catalysed by putrescine---pyruvate transaminase: HH212_10575.
  3,4-Dihydroxymandelaldehyde <=> 3,4-Dihydroxyphenylethyleneglycol. 3,4-Dihydroxyphenylethyleneglycol + NAD+ <=> 3,4-Dihydroxymandelaldehyde + NADH + H+ (R04880, EC 1.1.1.1). Catalysed by S-(hydroxymethyl)glutathione dehydrogenase / alcohol dehydrogenase: HH212_04120, HH212_09655.
  Creatinine <=> N-Methylhydantoin. Creatinine + H2O <=> N-Methylhydantoin + Ammonia (R02922, EC 3.5.4.21). Catalysed by cytosine/creatinine deaminase: HH212_12675.
  L-Glutamate 5-semialdehyde <=> L-Glutamate. L-Glutamate 5-semialdehyde + NAD+ + H2O <=> L-Glutamate + NADH + H+ (R00245, EC 1.2.1.88). Catalysed by RHH-type transcriptional regulator, proline utilization regulon repressor / proline dehydrogenase / delta 1-pyrroline-5-carboxylate dehydrogenase: putA.
  Parapyruvate <=> Pyruvate. Parapyruvate <=> 2 Pyruvate (R00008, EC 4.1.3.17). Catalysed by 4-hydroxy-4-methyl-2-oxoglutarate aldolase: ligK (HH212_24620).
  UDP-L-arabinose <=> UDP-L-arabinofuranose (R09009, EC 5.4.99.9). Catalysed by UDP-galactopyranose mutase: glf.
  Arabinan <=> L-Arabinose. Arabinan + H2O <=> Arabinan + L-Arabinose (R01762, EC 3.2.1.55). Catalysed by alpha-L-arabinofuranosidase: HH212_01980.
  Lactose <=> alpha-D-Glucose + D-Galactose. Lactose + H2O <=> alpha-D-Glucose + D-Galactose (R01678, EC 3.2.1.23). Catalysed by beta-galactosidase: HH212_11245, HH212_18830.
  sn-Glycerol 3-phosphate <=> Glycerone phosphate. sn-Glycerol 3-phosphate + NAD+ <=> Glycerone phosphate + NADH + H+ (R00842, EC 1.1.1.94). Catalysed by glycerol-3-phosphate dehydrogenase (NAD(P)+): HH212_07055.
  sn-Glycerol 3-phosphate <=> Glycerone phosphate. sn-Glycerol 3-phosphate + NADP+ <=> Glycerone phosphate + NADPH + H+ (R00844, EC 1.1.1.94). Catalysed by glycerol-3-phosphate dehydrogenase (NAD(P)+): HH212_07055.
  sn-Glycerol 3-phosphate <=> Glycerol. ATP + Glycerol <=> ADP + sn-Glycerol 3-phosphate (R00847, EC 2.7.1.30). Catalysed by glycerol kinase: glpK (HH212_03640).
  sn-Glycerol 3-phosphate <=> Glycerone phosphate. sn-Glycerol 3-phosphate + FAD <=> Glycerone phosphate + FADH2 (R00848, EC 1.1.5.3). Catalysed by glycerol-3-phosphate dehydrogenase: glpD (HH212_17880).
  sn-Glycerol 3-phosphate <=> 1-Acyl-sn-glycerol 3-phosphate. Acyl phosphate + sn-Glycerol 3-phosphate <=> 1-Acyl-sn-glycerol 3-phosphate + Orthophosphate (R12241, EC 2.3.1.275). Catalysed by acyl phosphate:glycerol-3-phosphate acyltransferase: plsY (HH212_12015).
  1,2-Diacyl-sn-glycerol <=> Phosphatidate. ATP + 1,2-Diacyl-sn-glycerol <=> ADP + Phosphatidate (R02240, EC 2.7.1.107). Catalysed by diacylglycerol kinase (ATP): HH212_13145.
  N-Acetyl-D-glucosamine 6-phosphate <=> D-Glucosamine 6-phosphate. N-Acetyl-D-glucosamine 6-phosphate + H2O <=> D-Glucosamine 6-phosphate + Acetate (R02059, EC 3.5.1.25). Catalysed by N-acetylglucosamine-6-phosphate deacetylase: nagA (HH212_01550).
  N-Acetyl-D-glucosamine 6-phosphate <=> N-Acetylmuramic acid 6-phosphate. (R)-Lactate + N-Acetyl-D-glucosamine 6-phosphate <=> N-Acetylmuramic acid 6-phosphate + H2O (R08555, EC 4.2.1.126). Catalysed by N-acetylmuramic acid 6-phosphate etherase: HH212_08575.
  Ethanolamine <=> Acetaldehyde. Ethanolamine <=> Acetaldehyde + Ammonia (R00749, EC 4.3.1.7). Catalysed by ethanolamine ammonia-lyase large subunit: HH212_03405; ethanolamine ammonia-lyase small subunit: eutC (HH212_03400).
  CDP-diacylglycerol <=> Phosphatidylglycerophosphate. CDP-diacylglycerol + sn-Glycerol 3-phosphate <=> CMP + Phosphatidylglycerophosphate (R01801, EC 2.7.8.5). Catalysed by CDP-diacylglycerol---glycerol-3-phosphate 3-phosphatidyltransferase: pgsA (HH212_16940).
  CDP-diacylglycerol + Phosphatidylglycerol <=> Cardiolipin. Phosphatidylglycerol + CDP-diacylglycerol <=> Cardiolipin + CMP (R02030, EC 2.7.8.41). Catalysed by cardiolipin synthase (CMP-forming): pgsA.
  Cardiolipin <=> Phosphatidylglycerol. 2 Phosphatidylglycerol <=> Cardiolipin + Glycerol (R07390, EC 2.7.8.-). Catalysed by cardiolipin synthase A/B: clsB (HH212_05730), cls (HH212_10055), cls (HH212_26020).
  D-Glucose 6-phosphate <=> D-Glucose. ATP + D-Glucose <=> ADP + D-Glucose 6-phosphate (R00299, EC 2.7.1.2). Catalysed by glucokinase: HH212_02570, HH212_12735, glk, HH212_24540.
  D-Glucose 6-phosphate <=> D-Fructose 6-phosphate (R00771, EC 5.3.1.9). Catalysed by glucose-6-phosphate isomerase: pgi.
  Lactosylceramide <=> Glucosylceramide. Lactosylceramide + H2O <=> Glucosylceramide + D-Galactose (R03355, EC 3.2.1.23). Catalysed by beta-galactosidase: HH212_11245, HH212_18830.
  Glutathione <=> Cys-Gly. Glutathione + H2O <=> Cys-Gly + L-Glutamate (R00494, EC 3.4.19.13). Catalysed by gamma-glutamyltranspeptidase / glutathione hydrolase: ggt (HH212_01050), ggt (HH212_03705).
  Cys-Gly <=> Glycine + L-Cysteine. Cys-Gly + H2O <=> L-Cysteine + Glycine (R00899, EC 3.4.11.1, 3.4.11.2). Catalysed by leucyl aminopeptidase: HH212_00675; aminopeptidase N: pepN (HH212_12475), pepN (HH212_23990).
  Glutathione <=> (5-L-Glutamyl)-L-amino acid. Glutathione + L-Amino acid <=> Cys-Gly + (5-L-Glutamyl)-L-amino acid (R01262, EC 2.3.2.2). Catalysed by gamma-glutamyltranspeptidase / glutathione hydrolase: ggt.
  Glutathione <=> R-S-Glutathione. RX + Glutathione <=> Halide + R-S-Glutathione (R03522, EC 2.5.1.18). Catalysed by glutathione S-transferase: HH212_03745, HH212_06845, HH212_10095, HH212_10180, gstA (HH212_11860), HH212_11905, HH212_16290, HH212_26530.

Name of this pathway: Metabolic pathways - Massilia forsythiae
KEGG pathway mfy01100
